Alternate Carbon Metabolism in an organism or community that the file does not name
Subsystem of P3_A8 (Mvgnu/glyclact), a genome-scale metabolic model of an organism or community that the file does not name. It holds 137 reactions and 130 genes.
The model file names no subsystems; reactions are grouped by the subsystem or pathway that their identifiers have in BiGG, VMH, KEGG or MetaCyc, so a group may be only a fragment of its pathway.

1. 1,3-propanediol dehydrogenase (13PPDH2)
   3-Hydroxypropanal + H+ + NADPH ⇌ 1,3-Propanediol + NADP+  (cytosol)
   Genes: LAMEPOGC_05331

2. 2-Inosose dehydratase (2INSD), EC 4.2.1.44
   2-Inosose → D-2,3-Diketo 4-deoxy-epi-inositol + H2O  (cytosol)
   Genes: LAMEPOGC_06029

3. 3-hydroxycinnamate hydroxylase (3HCINNMH), EC 1.14.13.127
   3-hydroxycinnamic acid + H+ + NADH + O2 → 2,3-dihydroxicinnamic acid + H2O + NAD+  (cytosol)
   Genes: LAMEPOGC_01308

4. 2,3-dihydroxycinnamate 1,2-dioxygenase (DHCINDO), EC 1.13.11.16
   2,3-dihydroxicinnamic acid + O2 → H+ + 2-hydroxy-6-ketononatrienedioate  (cytosol)

5. 2-hydroxy-6-ketononotrienedioate hydrolase (HKNTDH), EC 3.7.1.14
   H2O + 2-hydroxy-6-ketononatrienedioate → Fumarate + H+ + 2-Oxopent-4-enoate  (cytosol)
   Genes: LAMEPOGC_01893

6. 2-oxopent-4-enoate hydratase (OP4ENH), EC 4.2.1.80
   H2O + 2-Oxopent-4-enoate → 4-Hydroxy-2-oxopentanoate  (cytosol)

7. 4-hydroxy-2-oxopentanoate aldolase (HOPNTAL), EC 4.1.2.n4, 4.1.3.39
   4-Hydroxy-2-oxopentanoate → Acetaldehyde + Pyruvate  (cytosol)
   Genes: LAMEPOGC_00253

8. Aldehyde dehydrogenase (acetaldehyde, NAD) (ALDD2x), EC 1.2.1.3, 1.2.1.5
   Acetaldehyde + H2O + NAD+ → Acetate + 2 H+ + NADH  (cytosol)
   Genes: LAMEPOGC_00990 or LAMEPOGC_02254 or LAMEPOGC_03402 or LAMEPOGC_04677

9. Aldehyde dehydrogenase (acetaldehyde, NADP) (ALDD2y), EC 1.2.1.-, 1.2.1.4, 1.2.1.5
   Acetaldehyde + H2O + NADP+ → Acetate + 2 H+ + NADPH  (cytosol)
   Genes: LAMEPOGC_04677 or LAMEPOGC_05331 or LAMEPOGC_06021

10. 2-dehydro-3-deoxy-D-arabinonate Aldolase (2DDARAA)
   2-dehydro-3-deoxy-D-arabinonate ⇌ Glycolaldehyde + Pyruvate  (cytosol)

11. 2-dehydro-3-deoxy-6-phosphogalactonate aldolase (DDPGALA), EC 4.1.2.21, 4.1.2.55
   2-Dehydro-3-deoxy-D-galactonate 6-phosphate ⇌ Glyceraldehyde 3-phosphate + Pyruvate  (cytosol)

12. Glyceraldehyde-3-phosphate phosphatase (GAPP)
   Glyceraldehyde 3-phosphate + H2O → D-Glyceraldehyde + Phosphate  (cytosol)
   Genes: LAMEPOGC_00944

13. Alcohol dehydrogenase (glycerol) (ALCD19), EC 1.1.1.21, 1.1.1.72
   D-Glyceraldehyde + H+ + NADH ⇌ Glycerol + NAD+  (cytosol)
   Genes: LAMEPOGC_03380 or LAMEPOGC_03576 or LAMEPOGC_04456

14. Glycerol dehydrogenase (GLYCDx), EC 1.1.1.6
   Glycerol + NAD+ → Dihydroxyacetone + H+ + NADH  (cytosol)
   Genes: LAMEPOGC_01358

15. Dihydroxyacetone phosphotransferase (DHAPT), EC 2.7.1.121
   Dihydroxyacetone + Phosphoenolpyruvate → Dihydroxyacetone phosphate + Pyruvate  (cytosol)
   Genes: LAMEPOGC_01359 or LAMEPOGC_05431 or (LAMEPOGC_01359 and LAMEPOGC_02536)

16. Alkaline phosphatase (ALKP), EC 3.1.3.1, 3.1.3.2
   Dihydroxyacetone phosphate + H2O → Dihydroxyacetone + Phosphate  (cytosol)
   Genes: LAMEPOGC_00274 or LAMEPOGC_00944 or LAMEPOGC_02239 or LAMEPOGC_04061

17. L-fuculose 1-phosphate aldolase (FCLPA), EC 4.1.2.17
   L-Fuculose 1-phosphate ⇌ Dihydroxyacetone phosphate + L-Lactaldehyde  (cytosol)
   Genes: LAMEPOGC_01155

18. Glycerol-3-phosphate dehydrogenase (NADP) (G3PD2), EC 1.1.1.94
   Glycerol 3-phosphate + NADP+ ⇌ Dihydroxyacetone phosphate + H+ + NADPH  (cytosol)
   Genes: LAMEPOGC_00722

19. Rhamnulose-1-phosphate aldolase (RMPA), EC 4.1.2.19
   L-Rhamnulose 1-phosphate ⇌ Dihydroxyacetone phosphate + L-Lactaldehyde  (cytosol)
   Genes: LAMEPOGC_01797

20. Tagatose-bisphosphate aldolase (TGBPA), EC 4.1.2.40
   D-Tagatose 1,6-biphosphate ⇌ Dihydroxyacetone phosphate + Glyceraldehyde 3-phosphate  (cytosol)

21. Lactaldehyde dehydrogenase (LCADi), EC 1.2.1.22
   H2O + L-Lactaldehyde + NAD+ → 2 H+ + L-Lactate + NADH  (cytosol)
   Genes: LAMEPOGC_00990 or LAMEPOGC_03402 or LAMEPOGC_04677

22. Methylisocitrate lyase (MCITL2), EC 4.1.3.30
   Methylisocitrate ⇌ Pyruvate + Succinate  (cytosol)
   Genes: LAMEPOGC_03003

23. Glycerol kinase (GLYK), EC 2.7.1.30
   ATP + Glycerol → ADP + Glycerol 3-phosphate + H+  (cytosol)
   Genes: LAMEPOGC_03214

24. Glycerol-3-phosphatase (G3PT), EC 3.1.3.2, 3.1.3.21
   Glycerol 3-phosphate + H2O → Glycerol + Phosphate  (cytosol)
   Genes: LAMEPOGC_04759

25. 3-(3-hydroxy-phenyl)propionate hydroxylase (3HPPPNH), EC 1.14.13.127
   3-(3-hydroxy-phenyl)propionate + H+ + NADH + O2 → 3-(2,3-Dihydroxyphenyl)propanoate + H2O + NAD+  (cytosol)
   Genes: LAMEPOGC_01308

26. 2,3-dihydroxypheylpropionate 1,2-dioxygenase (HPPPNDO), EC 1.13.11.16
   3-(2,3-Dihydroxyphenyl)propanoate + O2 → H+ + 2-Hydroxy-6-oxonona-2,4-diene-1,9-dioate  (cytosol)

27. 2-hydroxy-6-ketonona-2,4-dienedioic acid hydrolase (HKNDDH), EC 3.7.1.14
   H2O + 2-Hydroxy-6-oxonona-2,4-diene-1,9-dioate → H+ + 2-Oxopent-4-enoate + Succinate  (cytosol)
   Genes: LAMEPOGC_01893

28. Alpha-amylase (AAMYL)
   1,4-alpha-D-glucan → Maltohexaose  (cytosol)
   Genes: LAMEPOGC_03234

29. Maltodextrin glucosidase (maltohexaose) (MLTG4), EC 3.2.1.20
   H2O + Maltohexaose → D-Glucose + Maltopentaose  (cytosol)
   Genes: LAMEPOGC_03582

30. Xylose isomerase (XYLI2), EC 5.3.1.5
   D-Glucose ⇌ D-Fructose  (cytosol)
   Genes: LAMEPOGC_04155

31. Hexokinase (D-fructose:ATP) (HEX7), EC 2.7.1.1, 2.7.1.4
   ATP + D-Fructose → ADP + D-Fructose 6-phosphate + H+  (cytosol)
   Genes: LAMEPOGC_00281

32. D-fructose 6-phosphate phosphatase (F6PP)
   D-Fructose 6-phosphate + H2O → D-Fructose + Phosphate  (cytosol)
   Genes: LAMEPOGC_00944 or LAMEPOGC_04759 or LAMEPOGC_04829 or LAMEPOGC_05323

33. Mannitol-1-phosphate 5-dehydrogenase (M1PD), EC 1.1.1.17
   D-Mannitol 1-phosphate + NAD+ ⇌ D-Fructose 6-phosphate + H+ + NADH  (cytosol)
   Genes: LAMEPOGC_04111 or LAMEPOGC_05346

34. Mannose-6-phosphate isomerase (MAN6PI), EC 5.3.1.8
   D-Mannose 6-phosphate ⇌ D-Fructose 6-phosphate  (cytosol)
   Genes: LAMEPOGC_00219 or LAMEPOGC_01245

35. Sorbitol-6-phosphate dehydrogenase (SBTPD), EC 1.1.1.140
   NAD+ + D-Sorbitol 6-phosphate ⇌ D-Fructose 6-phosphate + H+ + NADH  (cytosol)
   Genes: LAMEPOGC_04340

36. Maltodextrin glucosidase (maltopentaose) (MLTG3), EC 3.2.1.20, 3.2.1.74
   H2O + Maltopentaose → D-Glucose + Maltotetraose  (cytosol)
   Genes: LAMEPOGC_03582

37. Maltodextrin glucosidase (maltotetraose) (MLTG2)
   H2O + Maltotetraose → D-Glucose + Maltotriose  (cytosol)
   Genes: LAMEPOGC_03582

38. Maltodextrin glucosidase (maltotriose) (MLTG1), EC 3.2.1.20
   H2O + Maltotriose → D-Glucose + Maltose  (cytosol)
   Genes: LAMEPOGC_03582

39. Maltose trehalose isomerase (MTI), EC 5.4.99.16
   Trehalose ⇌ Maltose  (cytosol)

40. Alpha-amylase (periplasm) (AAMYLpp)
   1,4-alpha-D-glucan → Maltohexaose  (periplasm)
   Genes: LAMEPOGC_01392

41. Arbutin 6-phosphate glucohydrolase (AB6PGH), EC 3.2.1.86
   Arbutin 6-phosphate + H2O → D-Glucose 6-phosphate + Hydroquinone  (cytosol)
   Genes: LAMEPOGC_00935 or LAMEPOGC_02135 or LAMEPOGC_03907

42. Phosphoglucomutase (PGMT), EC 5.4.2.2, 5.4.2.5, 5.4.2.8
   D-Glucose 1-phosphate ⇌ D-Glucose 6-phosphate  (cytosol)
   Genes: LAMEPOGC_00944 or LAMEPOGC_04290

43. N-acetylmuramate 6-phosphate hydrolase (ACM6PH), EC 4.2.1.126
   N-acetylmuramate 6-phosphate + H2O → N-Acetyl-D-glucosamine 6-phosphate + D-Lactate  (cytosol)

44. N-acetylglucosamine-6-phosphate deacetylase (AGDC), EC 3.5.1.25
   N-Acetyl-D-glucosamine 6-phosphate + H2O → Acetate + D-Glucosamine 6-phosphate  (cytosol)
   Genes: LAMEPOGC_02871

45. Glucosamine-6-phosphate deaminase (G6PDA), EC 3.5.99.6
   D-Glucosamine 6-phosphate + H2O → D-Fructose 6-phosphate + Ammonium  (cytosol)
   Genes: LAMEPOGC_02870

46. N-acetylmannosamine 6-phosphate epimerase (AMANAPEr), EC 5.1.3.9
   N-Acetyl-D-mannosamine 6-phosphate ⇌ N-Acetyl-D-glucosamine 6-phosphate  (cytosol)

47. N-Acetylneuraminate lyase (ACNML), EC 4.1.3.3
   N-Acetylneuraminate → N-Acetyl-D-mannosamine + Pyruvate  (cytosol)

48. Adenosine hydrolase (ADNUC), EC 3.2.2.1, 3.2.2.7, 3.2.2.8
   Adenosine + H2O → Adenine + D-Ribose  (cytosol)
   Genes: LAMEPOGC_03249 or LAMEPOGC_03256

49. Ribokinase (RBK), EC 2.7.1.15
   ATP + D-Ribose → ADP + H+ + Alpha-D-Ribose 5-phosphate  (cytosol)
   Genes: LAMEPOGC_02024 or LAMEPOGC_05950

50. Phosphopentomutase (PPM), EC 5.4.2.2, 5.4.2.7
   Alpha-D-Ribose 1-phosphate ⇌ Alpha-D-Ribose 5-phosphate  (cytosol)
   Genes: LAMEPOGC_01161

51. Ribose 5-phosphate phosphatase (R5PP)
   H2O + Alpha-D-Ribose 5-phosphate → Phosphate + D-Ribose  (cytosol)
   Genes: LAMEPOGC_00944 or LAMEPOGC_04759 or LAMEPOGC_04829 or LAMEPOGC_05323

52. Alcohol dehydrogenase (butanol) (ALCD4), EC 1.1.1.-
   Butanol + NAD+ ⇌ Butanal + H+ + NADH  (cytosol)

53. Aldehyde dehydrogenase (butanal, NAD) (ALDD4)
   Butanal + H2O + NAD+ → Butyrate (n-C4:0) + 2 H+ + NADH  (cytosol)
   Genes: LAMEPOGC_03402

54. Acetyl-CoA:butyrate-CoA transferase (BUTCT), EC 2.8.3.8
   Acetyl-CoA + Butyrate (n-C4:0) → Acetate + Butanoyl-CoA  (cytosol)

55. Allantoate amidohydrolase (ALLTAMH), EC 3.5.3.9
   Allantoate + 2 H2O + 2 H+ → CO2 + 2 Ammonium + (-)-Ureidoglycolate  (cytosol)
   Genes: LAMEPOGC_01130 or LAMEPOGC_03778

56. Altronate hydrolase (ALTRH), EC 4.2.1.7
   D-Altronate → 2-Dehydro-3-deoxy-D-gluconate + H2O  (cytosol)
   Genes: LAMEPOGC_00658

57. 2-dehydro-3-deoxygluconokinase (DDGLK), EC 2.7.1.178, 2.7.1.45
   2-Dehydro-3-deoxy-D-gluconate + ATP → 2-Dehydro-3-deoxy-D-gluconate 6-phosphate + ADP + H+  (cytosol)
   Genes: LAMEPOGC_05320

58. L-fucose isomerase (ARABDI), EC 5.3.1.3
   D Arabinose ⇌ D-Ribulose  (cytosol)
   Genes: LAMEPOGC_01153

59. L-arabinose isomerase (ARAI), EC 5.3.1.4, 5.3.1.5
   L-Arabinose ⇌ L-Ribulose  (cytosol)
   Genes: LAMEPOGC_04712

60. L-ribulokinase (L-ribulose) (RBK_L1), EC 2.7.1.16
   ATP + L-Ribulose → ADP + H+ + L-Ribulose 5-phosphate  (cytosol)
   Genes: LAMEPOGC_04710

61. L-ribulose-phosphate 4-epimerase (RBP4E), EC 5.1.3.4
   L-Ribulose 5-phosphate ⇌ D-Xylulose 5-phosphate  (cytosol)
   Genes: LAMEPOGC_04711

62. L-ascorbate 6-phosphate lactonase (ASCBPL), EC 3.1.1.-
   L-ascorbate-6-phosphate + H2O → 3-keto-L-gulonate-6-phosphate + H+  (cytosol)
   Genes: LAMEPOGC_03583

63. 3-keto-L-gulonate 6-phosphate decarboxylase (KG6PDC), EC 4.1.1.85
   3-keto-L-gulonate-6-phosphate + H+ → CO2 + L-Xylulose 5-phosphate  (cytosol)

64. L-xylulose 5-phosphate 3-epimerase (X5PL3E), EC 5.-.-.-, 5.1.3.22
   L-Xylulose 5-phosphate → L-Ribulose 5-phosphate  (cytosol)

65. 6-phospho-beta-glucosidase (BGLA1)
   6-Phospho-beta-D-glucosyl-(1,4)-D-glucose + H2O → D-Glucose 6-phosphate + D-Glucose  (cytosol)
   Genes: LAMEPOGC_00935 or LAMEPOGC_02135 or LAMEPOGC_03907

66. 3,5-cyclic-nucleotide phosphodiesterase (CDGUNPD)
   Cyclic diguanosine monophosphate + H2O → 5-Phosphoguanylyl(3->5)guanosine + H+  (cytosol)
   Genes: LAMEPOGC_00254 or LAMEPOGC_00329 or LAMEPOGC_00375 or LAMEPOGC_00378 or LAMEPOGC_00423 or LAMEPOGC_00812 or LAMEPOGC_01048 or LAMEPOGC_01504 or LAMEPOGC_02080 or LAMEPOGC_02189 or LAMEPOGC_04606 or LAMEPOGC_04945 or LAMEPOGC_05200

67. Cytidine hydrolase (CYTDH), EC 3.2.2.3, 3.2.2.8
   Cytidine + H2O → Cytosine + D-Ribose  (cytosol)
   Genes: LAMEPOGC_03256

68. 2-Deoxy-5-Keto-D-gluconate kinase (D5KGK), EC 2.7.1.92
   ATP + 2-Deoxy-5-keto-D-gluconic acid → ADP + 2-Deoxy-5-keto-D-gluconic acid 6-phosphate + H+  (cytosol)
   Genes: LAMEPOGC_06033

69. 2-Deoxy-5-keto-D-gluconate 6-phosphate aldolase (D5KGPA), EC 4.1.2.29
   2-Deoxy-5-keto-D-gluconic acid 6-phosphate → Dihydroxyacetone phosphate + Malonate semialdehyde  (cytosol)

70. Diacetylchitobiose-6-phosphate hydrolase (DC6PH)
   Diacetylchitobiose-6-phosphate + H2O → N-Acetyl-D-glucosamine 6-phosphate + N-Acetyl-D-glucosamine  (cytosol)

71. 2,5-diketo-D-gluconate reductase (DKGLCNR1)
   2,5-diketo-D-gluconate + H+ + NADPH → 2-Dehydro-L-gulonate + NADP+  (cytosol)
   Genes: LAMEPOGC_05402

72. 2-dehydro-L-gulonate reductase (NADH) (2DGULRx)
   2-Dehydro-L-gulonate + H+ + NADH → L-Idonate + NAD+  (cytosol)

73. L-idonate 5-dehydrogenase (IDOND), EC 1.1.1.264, 1.1.1.366
   5-Dehydro-D-gluconate + H+ + NADH ⇌ L-Idonate + NAD+  (cytosol)

74. Deoxyribokinase (DRBK), EC 2.7.1.15
   ATP + Deoxyribose → 2-Deoxy-D-ribose 5-phosphate + ADP + H+  (cytosol)
   Genes: LAMEPOGC_02024

75. Deoxyribose-phosphate aldolase (DRPA), EC 4.1.2.4
   2-Deoxy-D-ribose 5-phosphate → Acetaldehyde + Glyceraldehyde 3-phosphate  (cytosol)
   Genes: LAMEPOGC_01159

76. Phosphopentomutase 2 (deoxyribose) (PPM2), EC 5.4.2.7
   2-Deoxy-D-ribose 1-phosphate ⇌ 2-Deoxy-D-ribose 5-phosphate  (cytosol)
   Genes: LAMEPOGC_01161

77. D-xylonate dehydratase (DXYLTD)
   D-Xylonate ⇌ 2-dehydro-3-deoxy-D-arabinonate + H2O  (cytosol)
   Genes: LAMEPOGC_02255

78. D-fructose 1-phosphate phosphatase (F1PP)
   D-Fructose 1-phosphate + H2O → D-Fructose + Phosphate  (cytosol)
   Genes: LAMEPOGC_00944 or LAMEPOGC_04759 or LAMEPOGC_04829 or LAMEPOGC_05323

79. L-fucose isomerase (FCI), EC 5.3.1.3
   L-Fucose ⇌ L-fuculose  (cytosol)
   Genes: LAMEPOGC_01153

80. L-fuculokinase (FCLK), EC 2.7.1.51
   ATP + L-fuculose → ADP + L-Fuculose 1-phosphate + H+  (cytosol)

81. Beta-fructofuranosidase (FFSD), EC 3.2.1.26
   H2O + Sucrose 6-phosphate → D-Fructose + D-Glucose 6-phosphate  (cytosol)
   Genes: LAMEPOGC_03949 or LAMEPOGC_04336

82. Fructose-1-phosphate kinase (FRUK), EC 2.7.1.56
   ATP + D-Fructose 1-phosphate → ADP + D-Fructose 1,6-bisphosphate + H+  (cytosol)
   Genes: LAMEPOGC_00468

83. L-galactonate oxidoreductase (GALCTLO), EC 1.1.1.
   L-Galactonate + NAD+ → H+ + NADH + D-Tagaturonate  (cytosol)
   Genes: LAMEPOGC_00290

84. Glucuronate isomerase (D-galacturonate) (GUI2), EC 5.3.1.12
   D-Galacturonate ⇌ D-Tagaturonate  (cytosol)
   Genes: LAMEPOGC_03236

85. Tagaturonate reductase (TAGURr), EC 1.1.1.58
   D-Altronate + NAD+ ⇌ H+ + NADH + D-Tagaturonate  (cytosol)
   Genes: LAMEPOGC_00657

86. Galactonate dehydratase (GALCTND), EC 4.2.1.140, 4.2.1.6
   D-Galactonate → 2-Dehydro-3-deoxy-D-galactonate + H2O  (cytosol)

87. 2-dehydro-3-deoxygalactonokinase (DDGALK), EC 2.7.1.178, 2.7.1.58
   2-Dehydro-3-deoxy-D-galactonate + ATP → 2-Dehydro-3-deoxy-D-galactonate 6-phosphate + ADP + H+  (cytosol)

88. A-galactosidase (melibiose) (GALS3), EC 3.2.1.22
   H2O + Melibiose → D-Galactose + D-Glucose  (cytosol)
   Genes: LAMEPOGC_01514 or LAMEPOGC_04750 or LAMEPOGC_05525 or LAMEPOGC_05883

89. Galactokinase (GALKr), EC 2.7.1.6
   ATP + D-Galactose ⇌ ADP + Alpha-D-Galactose 1-phosphate + H+  (cytosol)
   Genes: LAMEPOGC_05327

90. UDPglucose--hexose-1-phosphate uridylyltransferase (UGLT), EC 2.7.7.12
   Alpha-D-Galactose 1-phosphate + UDPglucose ⇌ D-Glucose 1-phosphate + UDPgalactose  (cytosol)

91. UDPglucose 4-epimerase (UDPG4E), EC 5.1.3.2
   UDPglucose ⇌ UDPgalactose  (cytosol)
   Genes: LAMEPOGC_02750 or LAMEPOGC_02848 or LAMEPOGC_02850 or LAMEPOGC_02966 or LAMEPOGC_05328

92. Galactitol-1-phosphate dehydrogenase (GLTPD), EC 1.1.1.251
   Galactitol 1-phosphate + NAD+ ⇌ H+ + NADH + D-Tagatose 6-phosphate  (cytosol)
   Genes: LAMEPOGC_00945 or LAMEPOGC_01879

93. Phosphofructokinase (PFK_2), EC 2.7.1.11, 2.7.1.144, 2.7.1.56
   ATP + D-Tagatose 6-phosphate → ADP + H+ + D-Tagatose 1,6-biphosphate  (cytosol)
   Genes: LAMEPOGC_00533

94. Phosphogluconate phosphatase (GNP)
   6-Phospho-D-gluconate + H2O → D-Gluconate + Phosphate  (cytosol)
   Genes: LAMEPOGC_00944

95. 5-keto-D-gluconate 5-reductase (5DKGR)
   D-Gluconate + NAD+ ⇌ 5-Dehydro-D-gluconate + H+ + NADH  (cytosol)
   Genes: LAMEPOGC_01069 or LAMEPOGC_04166

96. 5-dehydro-D-gluconate reductase (5DGLCNR), EC 1.1.1.69
   5-Dehydro-D-gluconate + H+ + NADPH → D-Gluconate + NADP+  (cytosol)
   Genes: LAMEPOGC_01069

97. Hydroxypyruvate reductase (NADH) (HPYRRx), EC 1.1.1.26, 1.1.1.29, 1.1.1.81
   H+ + Hydroxypyruvate + NADH → (R)-Glycerate + NAD+  (cytosol)
   Genes: LAMEPOGC_00704 or LAMEPOGC_05533

98. Hydroxypyruvate reductase (NADPH) (HPYRRy), EC 1.1.1.79, 1.1.1.81
   H+ + Hydroxypyruvate + NADPH → (R)-Glycerate + NADP+  (cytosol)
   Genes: LAMEPOGC_00704

99. Ketoinositol reductase (INOSR)
   2-Inosose + H+ + NADPH → Myo-Inositol + NADP+  (cytosol)
   Genes: LAMEPOGC_05177 or LAMEPOGC_06032

100. Myo-Inositol:oxygen oxidoreductase (INOSTO), EC 1.13.99.1
   Myo-Inositol + O2 ⇌ D-Glucuronate + H2O + H+  (cytosol)

101. Glucuronate isomerase (D-glucuronate) (GUI1), EC 5.3.1.12
   D-Glucuronate ⇌ D-Fructuronate  (cytosol)
   Genes: LAMEPOGC_03236

102. Mannonate oxidoreductase (MANAO), EC 1.1.1.57
   D-Mannonate + NAD+ ⇌ D-Fructuronate + H+ + NADH  (cytosol)

103. B-galactosidase (LACZ), EC 3.2.1.108, 3.2.1.23
   H2O + Lactose → D-Galactose + D-Glucose  (cytosol)
   Genes: LAMEPOGC_00617 or LAMEPOGC_01411 or LAMEPOGC_01789 or LAMEPOGC_04054 or LAMEPOGC_04182

104. B-galactosidase (LACZpp), EC 3.2.1.108, 3.2.1.23
   H2O + Lactose → D-Galactose + D-Glucose  (periplasm)
   Genes: LAMEPOGC_00316

105. Malate decarboxylating oxidoreductase (decarboxylating) (MALDDH), EC 1.1.1.83
   D-Malate + NAD+ → CO2 + NADH + Pyruvate  (cytosol)

106. 2-O-alpha-mannosyl-6-phosphate-D-glycerate hydrolase (MANPGH), EC 3.2.1.170
   H2O + 2(alpha-D-Mannosyl-6-phosphate)-D-glycerate → (R)-Glycerate + D-Mannose 6-phosphate  (cytosol)
   Genes: LAMEPOGC_01854 or LAMEPOGC_02768

107. Mannose 6-phosphate phosphatase (MN6PP)
   H2O + D-Mannose 6-phosphate → D-Mannose + Phosphate  (cytosol)
   Genes: LAMEPOGC_00944 or LAMEPOGC_04759 or LAMEPOGC_04829

108. Phosphomannomutase (PMANM), EC 5.4.2.8
   D-Mannose 1-phosphate ⇌ D-Mannose 6-phosphate  (cytosol)
   Genes: LAMEPOGC_03709

109. 2-methylcitrate dehydratase (MCITD), EC 4.2.1.79
   2-Methylcitrate → Cis-2-Methylaconitate + H2O  (cytosol)

110. 2-methylisocitrate dehydratase (MICITDr), EC 4.2.1.99
   Cis-2-Methylaconitate + H2O ⇌ Methylisocitrate  (cytosol)
   Genes: LAMEPOGC_05085

111. Maltodextrin glucosidase (maltoheptaose) (MLTG5), EC 3.2.1.20
   H2O + Maltoheptaose → D-Glucose + Maltohexaose  (cytosol)
   Genes: LAMEPOGC_03582

112. D-mannonate hydrolyase (MNNH), EC 4.2.1.8
   D-Mannonate → 2-Dehydro-3-deoxy-D-gluconate + H2O  (cytosol)
   Genes: LAMEPOGC_01177

113. 2-Oxobutanoate formate lyase (OBTFL), EC 2.3.1.54
   2-Oxobutanoate + CoA → Formate + Propanoyl-CoA  (cytosol)
   Genes: LAMEPOGC_04457 or LAMEPOGC_04458

114. Propanoyl-CoA:NADP+ 2-oxidoreductase (PCNO), EC 1.3.1.-, 1.3.1.84
   NADP+ + Propanoyl-CoA ⇌ H+ + NADPH + Propenoyl-CoA  (cytosol)
   Genes: LAMEPOGC_03380

115. Phosphate acetyltransferase (PTA2), EC 2.3.1.222, 2.3.1.8
   Phosphate + Propanoyl-CoA → CoA + Propanoyl phosphate  (cytosol)
   Genes: LAMEPOGC_03372

116. Propionate kinase (PPAKr), EC 2.7.2.15
   ADP + Propanoyl phosphate ⇌ ATP + Propionate (n-C3:0)  (cytosol)
   Genes: LAMEPOGC_00786

117. Phosphoglycolate phosphatase (PGLYCP), EC 3.1.3.18
   2-Phosphoglycolate + H2O → Glycolate + Phosphate  (cytosol)
   Genes: LAMEPOGC_00390 or LAMEPOGC_01882 or LAMEPOGC_03017 or LAMEPOGC_04783 or LAMEPOGC_05456

118. Glycolate oxidase (GLYCTO2)
   Glycolate + Ubiquinone-8 → Glyoxylate + Ubiquinol-8  (cytosol)

119. Propanediol dehydratase (PPDD), EC 4.2.1.28
   (S)-Propane-1,2-diol → H2O + Propanal  (cytosol)

120. Aldehyde dehydrogenase (propanal, NADP) (ALDD3y)
   H2O + NADP+ + Propanal → 2 H+ + NADPH + Propionate (n-C3:0)  (cytosol)
   Genes: LAMEPOGC_05331

121. Ribose 1-phosphokinase (R1PK)
   ATP + Alpha-D-Ribose 1-phosphate → ADP + H+ + D-Ribose 1,5-bisphosphate  (cytosol)

122. Ribose-1,5-bisphosphokinase (R15BPK), EC 2.7.4.23
   ATP + D-Ribose 1,5-bisphosphate → ADP + 5-Phospho-alpha-D-ribose 1-diphosphate  (cytosol)

123. L-rhamnose isomerase (RMI), EC 5.3.1.14
   L-Rhamnose ⇌ L-Rhamnulose  (cytosol)
   Genes: LAMEPOGC_04339

124. Rhamnulokinase (RMK), EC 2.7.1.5
   ATP + L-Rhamnulose → ADP + H+ + L-Rhamnulose 1-phosphate  (cytosol)
   Genes: LAMEPOGC_03532

125. Ribulose-5-Phosphate Phosphatase (RU5PP)
   H2O + D-Ribulose 5-phosphate → Phosphate + D-Ribulose  (cytosol)
   Genes: LAMEPOGC_05323

126. Sucrose hydrolyzing enzyme (SUCR), EC 2.4.1.10, 2.4.1.4, 2.4.1.9, 3.2.1.10, 3.2.1.20, 3.2.1.26, 3.2.1.48
   H2O + Sucrose → D-Fructose + D-Glucose  (cytosol)
   Genes: LAMEPOGC_03582 or LAMEPOGC_03949 or LAMEPOGC_04336

127. Trehalose-6-phosphate hydrolase (TRE6PH), EC 3.2.1.122, 3.2.1.93
   H2O + Alpha,alpha'-Trehalose 6-phosphate → D-Glucose 6-phosphate + D-Glucose  (cytosol)
   Genes: LAMEPOGC_03582 or LAMEPOGC_03585 or LAMEPOGC_05476

128. Uridine hydrolase (URIH), EC 3.2.2.3
   H2O + Uridine → D-Ribose + Uracil  (cytosol)
   Genes: LAMEPOGC_03256

129. Acyl-CoA dehydrogenase (pentanoyl-CoA) (VCOAD)
   FAD + Pentanoyl-CoA ⇌ FADH2 + Pent-2-enoyl-CoA  (cytosol)
   Genes: LAMEPOGC_02285

130. Xylose isomerase (XYLI1), EC 5.3.1.5
   D-Xylose ⇌ D-Xylulose  (cytosol)
   Genes: LAMEPOGC_04155

131. Xylulokinase (XYLK), EC 2.7.1.17
   ATP + D-Xylulose → ADP + H+ + D-Xylulose 5-phosphate  (cytosol)
   Genes: LAMEPOGC_03208 or LAMEPOGC_05709

132. Gamma-glutamyl-gamma aminobutyric acid dehydrogenase (GGGABADr), EC 1.2.1.-
   Gamma-glutamyl-gamma-butyraldehyde + H2O + NADP+ ⇌ Gamma-glutamyl-gamma aminobutyric acid + 2 H+ + NADPH  (cytosol)

133. Gamma-glutamyl-gamma-aminobutyric acid hydrolase (GGGABAH), EC 3.5.1.94
   Gamma-glutamyl-gamma aminobutyric acid + H2O → 4-Aminobutanoate + L-Glutamate  (cytosol)
   Genes: LAMEPOGC_02004

134. Gamma glutamyl putrescine synthase (GGPTRCS), EC 6.3.1.11
   ATP + L-Glutamate + Putrescine → ADP + Gamma-glutamyl-putrescine + H+ + Phosphate  (cytosol)

135. Gamma glutamyl putrescine oxidase (GGPTRCO)
   Gamma-glutamyl-putrescine + H2O + O2 → Gamma-glutamyl-gamma-butyraldehyde + Hydrogen peroxide + Ammonium  (cytosol)

136. Phenylacetate-CoA ligase (PACCOAL), EC 6.2.1.30
   ATP + CoA + Phenylacetic acid → AMP + Phenylacetyl-CoA + Diphosphate  (cytosol)
   Genes: LAMEPOGC_00200

137. Phenylacetyl-CoA thioesterase (PACOAT)
   H2O + Phenylacetyl-CoA → CoA + H+ + Phenylacetic acid  (cytosol)